One subsystem of AGORA2 Bacteroides pyogenes JCM 10003, a genome-scale metabolic model of Bacteroides pyogenes JCM 10003, version 2.01: 11 reactions and 11 genes.

1. 5-deoxyadenosine nuclosidase
   5-Deoxyadenosine + H2O → 5-deoxyribose + Adenine  (cytosol)

2. N-acetylornithine carbamoyltransferase, EC 2.1.3.9
   N(2)-acetyl-L-ornithine + Carbamoyl phosphate → N-Acetyl-L-citrulline + phosphate  (cytosol)
   Genes: JCM10003_RS07075
   MetaNetX MNXR8742

3. arginine decarboxylase, EC 4.1.1.19
   L-arginine + H+ → agmatinium(2+) + CO2  (cytosol)
   Genes: JCM10003_RS01025
   MetaNetX MNXR778

4. Agmantine deiminase, EC 3.5.3.12
   agmatinium(2+) + H2O → N-Carbamoylputrescine + Ammonium  (cytosol)
   Genes: JCM10003_RS08210
   MetaNetX MNXR81576

5. L-Erythro-4-Hydroxyglutamate:2-Oxoglutarate Aminotransferase, EC 2.6.1.1
   2-Oxoglutarate + erythro-4-hydroxy-L-glutamate(1-) → 4-hydroxy-2-oxoglutarate(2-) + L-glutamate  (cytosol)
   Genes: JCM10003_RS01360 or JCM10003_RS08885 or JCM10003_RS04975 or JCM10003_RS07765
   MetaNetX MNXR33771

6. Glutamate-5-semialdehyde dehydrogenase, reversible, EC 1.2.1.41
   L-Glutamate 5-phosphate + H+ + NADPH ⇌ L-Glutamate 5-semialdehyde + NADP+ + phosphate  (cytosol)
   Genes: JCM10003_RS07070
   MetaNetX MNXR2454

7. methylthioadenosine nucleosidase, EC 3.2.2.16
   5-Methylthioadenosine + H2O → 5-Methylthio-D-ribose + Adenine  (cytosol)
   Genes: JCM10003_RS11235 and JCM10003_RS11235
   MetaNetX MNXR3638

8. L-ProlineNADP+ 5-oxidoreductase, EC 1.5.1.2
   NADP+ + L-proline ⇌ 1-Pyrroline-5-carboxylate + 2 H+ + NADPH  (cytosol)
   Genes: JCM10003_RS07965
   MetaNetX MNXR7299

9. L-ProlineNAD+ 5-Oxidoreductase, EC 1.5.1.2, 1.5.99.8
   NAD+ + L-proline → 1-Pyrroline-5-carboxylate + 2 H+ + NADH  (cytosol)
   Genes: JCM10003_RS07965
   Rhea 14108; KEGG R01248; MetaNetX MNXR102303

10. Spermidine acetyltransferase, EC 2.3.1.57
   Acetyl-CoA + Spermidine → N(1)-acetylspermidinium(2+) + CoA + H+  (cytosol)
   Genes: JCM10003_RS01370
   MetaNetX MNXR104491

11. Spermidine acetyltransferase (N8), EC 2.3.1.57, 2.6.1.29
   Acetyl-CoA + Spermidine → CoA + H+ + N(8)-acetylspermidinium(2+)  (cytosol)
   Genes: JCM10003_RS01370
   MetaNetX MNXR104492

Genes: JCM10003_RS07075, JCM10003_RS08210, JCM10003_RS01025, JCM10003_RS01360, JCM10003_RS08885, JCM10003_RS04975, JCM10003_RS07765, JCM10003_RS07070, JCM10003_RS11235, JCM10003_RS07965, JCM10003_RS01370

Subsystem: Arginine and proline metabolism